2702.172 (emmamglass/Gardnerella_Pangenome): Tryptophan metabolism
Organism: Gardnerella vaginalis
3 reactions and 3 genes.
The model file names no subsystems; reactions are grouped by the subsystem or pathway that their identifiers have in BiGG, VMH, KEGG or MetaCyc, so a group may be only a fragment of its pathway.
The model names genes by KEGG entries, such as sff:FOB90_08355. These are probably homologs, not this organism's own genes.

- Serotonin + Acetyl-CoA => N-Acetylserotonin + CoA + H+ in the cytosol. Acetyl-CoA:aralkylamine N-acetyltransferase (EC 2.3.1.87), encoded by sff:FOB90_08355.
- O2 + L-Tryptophan => Indole-3-acetamide + H2O + CO2 in the cytosol. L-Tryptophan:oxygen 2-oxidoreductase(decarboxylating) (EC 1.13.12.3), no gene assigned.
- Indole-3-acetamide + H2O => Indoleacetate + NH3 in the cytosol. Indole Acetamide Hydrolase (EC 3.5.1.4), encoded by lagg:B0E33_10030 or vei:Veis_0353.

Genes: lagg:B0E33_10030, vei:Veis_0353, sff:FOB90_08355